Generated by homology with MetaCyc database (JunGeng/Microbiota-D3): D-galactose degradation I (Leloir pathway)
Organism: Lancefieldella rimae ATCC 49626
3 reactions and 3 genes.

- beta-D-galactopyranose <-> alpha-D-galactopyranose in the system. mutarotase;galactose-1-epimerase;Aldose 1-epimerase;aldose-1-epimerase (EC 5.1.3.3), encoded by ATORI0001_RS01345.
- UDP-alpha-D-glucose <-> UDP-alpha-D-galactose in the system. UDP-glucose 4-epimerase;UDP-galactose 4-epimerase;UDP-D-glucose/UDP-D-galactose 4-epimerase;UDP-glucose-4-epimerase (EC 5.1.3.2), encoded by galE.
- alpha-D-glucopyranose 1-phosphate <-> D-glucose-6-phosphate in the system. phosphoglucomutase;alpha-phosphoglucomutase (EC 5.4.2.2), encoded by ATORI0001_RS02305.